Streptomycin biosynthesis in Porphyromonas sp. HMSC065F10
Subsystem of 1739394.0 (lanl/friendlyNets), a genome-scale metabolic model of Porphyromonas sp. HMSC065F10. It holds 4 reactions and 4 genes.
The model file names no subsystems; reactions are grouped by the subsystem or pathway that their identifiers have in BiGG, VMH, KEGG or MetaCyc, so a group may be only a fragment of its pathway.

- Glucose-1-phosphate + TTP → PPi + dTDPglucose in the cytosol. dTTP:alpha-D-glucose-1-phosphate thymidylyltransferase (EC 2.7.7.24), encoded by WP_070466360.1.
- dTDPglucose → H2O + dTDP-4-oxo-6-deoxy-D-glucose in the cytosol. dTDPglucose 4,6-hydro-lyase (EC 4.2.1.46), encoded by WP_070466359.1.
- dTDP-4-oxo-6-deoxy-D-glucose ⇌ dTDP-4-oxo-L-rhamnose in the cytosol. dTDP-4-dehydro-6-deoxy-D-glucose 3,5-epimerase (EC 5.1.3.13), encoded by WP_070466358.1.
- dTDP-rhamnose + NADP ⇌ NADPH + H+ + dTDP-4-oxo-L-rhamnose in the cytosol. dTDP-6-deoxy-L-mannose:NADP+ 4-oxidoreductase (EC 1.1.1.133), encoded by WP_083289782.1.

Genes: WP_070466358.1, WP_070466359.1, WP_070466360.1, WP_083289782.1